# Oxidative phosphorylation - Haemophilus influenzae F3031 (nontypeable)
KEGG pathway hif00190
Organism: Haemophilus influenzae F3031 (nontypeable) (Prokaryotes > Bacteria > other Gammaproteobacteria > Haemophilus)
The steps and any description are KEGG's general ones. This genome's genes are matched to them by orthology.
Class: Metabolism > Energy metabolism

Reactions
- Succinate + Quinone => Fumarate + Hydroquinone. Quinone + Succinate <=> Hydroquinone + Fumarate (R02164, EC 1.3.5.1). Catalysed by succinate dehydrogenase flavoprotein subunit: HIBPF_14730; succinate dehydrogenase iron-sulfur subunit: HIBPF_14740; succinate dehydrogenase subunit C: HIBPF_14750; succinate dehydrogenase subunit D: HIBPF_14760.

Other genes on the map
- HIBPF_15620: NADH dehydrogenase [K03885; EC 1.6.5.9]
- HIBPF_11920: cytochrome d terminal oxidase, subunit I [K00425; EC 7.1.1.7]
- HIBPF_11930: probable cytochrome oxidase subunit II [K00426; EC 7.1.1.7]
- HIBPF_18490: F1 sector of membrane-bound ATP synthase, alpha subunit [K02111; EC 7.1.2.2, 7.2.2.1]
- HIBPF_18510: F1 sector of membrane-bound ATP synthase, beta subunit [K02112; EC 7.1.2.2, 7.2.2.1]
- HIBPF_18500: F1 sector of membrane-bound ATP synthase, gamma subunit [K02115]
- HIBPF_18480: F1 sector of membrane-bound ATP synthase, delta subunit [K02113]
- HIBPF_18520: F1 sector of membrane-bound ATP synthase, epsilon subunit [K02114]
- HIBPF_18450: F0 sector of membrane-bound ATP synthase, subunit a [K02108]
- HIBPF_18470: ATP synthase B chain [K02109]
- HIBPF_18460: ATP synthase C chain [K02110]
- HIBPF_19540: inorganic pyrophosphatase [K01507; EC 3.6.1.1]

Modules complete in this genome
- Fumarate reductase, prokaryotes (M00150)
- F-type ATPase, prokaryotes and chloroplasts (M00157)
